One subsystem of SRR22360846_bin.1 (ParkinsonLab/Chicken_microbiome), a genome-scale metabolic model of an organism or community that the file does not name: 18 reactions and 2 genes.

- NAD + Ethanol <-> H+ + NADH + Acetaldehyde in the cytosol. Ethanol:NAD+ oxidoreductase (EC 1.1.1.1), encoded by k141_73194_14864_13722.
- NAD + Glycerol <-> H+ + NADH + D-Glyceraldehyde in the cytosol. Glycerol:NAD+ oxidoreductase (EC 1.1.1.1), encoded by k141_73194_14864_13722.
- NAD + Retinol <-> H+ + NADH + Retinal in the cytosol. Retinol:NAD+ oxidoreductase (EC 1.1.1.1), encoded by k141_73194_14864_13722.
- H+ + NADH + Propanal <-> NAD + Optal in the cytosol. Propane-1,3-diol:NAD+ 1-oxidoreductase (EC 1.1.1.202), encoded by k141_73194_14864_13722.
- NAD + 2-phenylethanol <-> H+ + NADH + alpha-Tolualdehyde in the cytosol. Phenylethylalcohol:NAD+ oxidoreductase (EC 1.1.1.1), encoded by k141_73194_14864_13722.
- H+ + ATP + Isobutyrate <-> ADP + 2-Methylpropionyl phosphate in the cytosol. ATP:branched-chain-fatty-acid 1-phosphotransferase (EC 2.7.2.7, 2.7.2.1, 2.7.2.15, 2.7.2.14), encoded by k141_2448_13469_14647.
- NAD + Tyrosol <-> H+ + NADH + 4-Hydroxyphenylacetaldehyde in the cytosol. 4-Hydroxyphenylethanol:NAD+ oxidoreductase (EC 1.1.1.1), encoded by k141_73194_14864_13722.
- NAD + 5beta-Cholestane-3alpha,7alpha,26-triol <-> H+ + NADH + 3alpha,7alpha-Dihydroxy-5beta-cholestan-26-al in the cytosol. rxn03282 (EC 1.1.1.1), encoded by k141_73194_14864_13722.
- NAD + 3,4-Dihydroxyphenylethyleneglycol <-> H+ + NADH + 3,4-Dihydroxymandelaldehyde in the cytosol. 3,4-Dihydroxyphenylethyleneglycol:NAD+ oxidoreductase (EC 1.1.1.1), encoded by k141_73194_14864_13722.
- NAD + Isoamyl alcohol <-> H+ + NADH + 3-Methylbutanal in the cytosol. 3-Methylbutanol:NAD(P) oxidoreductase (EC 1.1.1.1), encoded by k141_73194_14864_13722.
- NAD + 1-Naphthalenemethanol <-> H+ + NADH + 1-Naphthaldehyde in the cytosol. 1-hydroxymethylnaphthalene:NAD+ oxidoreductase (EC 1.1.1.1), encoded by k141_73194_14864_13722.
- NAD + (2-Naphthyl)methanol <-> H+ + NADH + 2-Naphthaldehyde in the cytosol. (2-naphthyl)methanol:NAD+ oxidoreductase (EC 1.1.1.1), encoded by k141_73194_14864_13722.
- H+ + NADH + Chloral hydrate -> H2O + NAD + Trichloroethanol in the cytosol. Trichloroethanol:NAD+ oxidoreductase (EC 1.1.1.1), encoded by k141_73194_14864_13722.
- H+ + NADH + Aldophosphamide <-> NAD + Alcophosphamide in the cytosol. alcophosphamide:NAD+ oxidoreductase (EC 1.1.1.1), encoded by k141_73194_14864_13722.
- NAD + 2-Phenyl-1,3-propanediol monocarbamate <-> H+ + NADH + 3-Carbamoyl-2-phenylpropionaldehyde in the cytosol. 2-phenyl-1,3-propanediol monocarbamate:NAD+ oxidoreductase (EC 1.1.1.1), encoded by k141_73194_14864_13722.
- NAD + 4-Hydroxy-5-phenyltetrahydro-1,3-oxazin-2-one <-> H+ + NADH + 5-Phenyl-1,3-oxazinane-2,4-dione in the cytosol. 4-hydroxy-5-phenyltetrahydro-1,3-oxazin-2-one:NAD+ oxidoreductase (EC 1.1.1.1), encoded by k141_73194_14864_13722.
- NAD + trans-3-Chloro-2-propene-1-ol <-> H+ + NADH + 3-Chloroallyl aldehyde in the cytosol. trans-3-Chloro-2-propene-1-ol:NAD+ oxidoreductase (EC 1.1.1.1), encoded by k141_73194_14864_13722.
- NAD + cis-3-Chloro-2-propene-1-ol <-> H+ + NADH + cis-3-Chloroallyl aldehyde in the cytosol. cis-3-Chloro-2-propene-1-ol:NAD+ oxidoreductase (EC 1.1.1.1), encoded by k141_73194_14864_13722.

Genes: k141_73194_14864_13722, k141_2448_13469_14647

Subsystem: (S)-propane-1,2-diol degradation